A KEGG organism pathway
Organism: Mycoplasmopsis pulmonis (Prokaryotes > Bacteria > Mycoplasmatota > Mycoplasmopsis)
Derived from the reference map by orthology, which does not show that the pathway is active here.

Reactions:
* L-Glutamate <=> L-Glutamyl-tRNA(Glu). tRNA(Glu) + L-Glutamate + ATP <=> L-Glutamyl-tRNA(Glu) + Diphosphate + AMP (R05578, EC 6.1.1.17). Catalysed by glutamyl-tRNA synthetase: MYPU_6810, MYPU_6820.
* Glycine <=> L-Serine. 5,10-Methylenetetrahydrofolate + Glycine + H2O <=> Tetrahydrofolate + L-Serine (R00945, EC 2.1.2.1). Catalysed by glycine hydroxymethyltransferase: MYPU_3390.
* Glycine <=> Ammonia. Glycine + Tetrahydrofolate + NAD+ <=> 5,10-Methylenetetrahydrofolate + Ammonia + CO2 + NADH + H+ (R01221, EC 1.4.1.27). Catalysed by dihydrolipoyl dehydrogenase: MYPU_0210, MYPU_7610.
* 5-Amino-6-(5'-phospho-D-ribitylamino)uracil <=> 5-Amino-6-(1-D-ribitylamino)uracil. 5-Amino-6-(5'-phospho-D-ribitylamino)uracil + H2O <=> 5-Amino-6-(1-D-ribitylamino)uracil + Orthophosphate (R07280, EC 3.1.3.104). Catalysed by 5-amino-6-(5-phospho-D-ribitylamino)uracil phosphatase: MYPU_3010.
* Riboflavin <=> FMN. ATP + Riboflavin <=> ADP + FMN (R00549, EC 2.7.1.26). Catalysed by riboflavin kinase / FMN adenylyltransferase: MYPU_5480.
* FMN <=> FAD. ATP + FMN <=> Diphosphate + FAD (R00161, EC 2.7.7.2). Catalysed by riboflavin kinase / FMN adenylyltransferase: MYPU_5480.
* D-Fructose 6-phosphate <=> D-Mannose 6-phosphate. D-Mannose 6-phosphate <=> D-Fructose 6-phosphate (R00772, EC 5.3.1.8). Catalysed by mannose-6-phosphate isomerase: MYPU_7250.
* Anthraniloyl-CoA <=> 2-Methylquinolin-4-ol. Anthraniloyl-CoA + 2 Malonyl-CoA <=> 2-Methylquinolin-4-ol + 3 CO2 + 3 CoA (R12049, EC 2.3.1.-). Catalysed by acyl carrier protein: MYPU_3580.
* L-Methionine <=> S-Adenosyl-L-methionine. Orthophosphate + Diphosphate + S-Adenosyl-L-methionine <=> ATP + L-Methionine + H2O (R00177, EC 2.5.1.6). Catalysed by S-adenosylmethionine synthetase: MYPU_7020.
* Pyruvate <=> Phosphoenolpyruvate. ATP + Pyruvate <=> ADP + Phosphoenolpyruvate (R00200, EC 2.7.1.40). Catalysed by pyruvate kinase: MYPU_2400.
* Pyruvate <=> Acetyl-CoA. Pyruvate + CoA + NAD+ <=> Acetyl-CoA + CO2 + NADH + H+ (R00209, EC 1.2.1.104). Catalysed by pyruvate dehydrogenase E1 component subunit alpha: MYPU_7640; pyruvate dehydrogenase E1 component subunit beta: MYPU_7630; dihydrolipoyl dehydrogenase: MYPU_0210, MYPU_7610; pyruvate dehydrogenase E2 component (dihydrolipoyllysine-residue acetyltransferase): MYPU_7620.
* 2-Oxoglutarate <=> Succinyl-CoA. 2-Oxoglutarate + CoA + NAD+ <=> Succinyl-CoA + CO2 + NADH + H+ (R08549, EC 1.2.1.105). Catalysed by dihydrolipoyl dehydrogenase: MYPU_0210, MYPU_7610.
* 3-Phospho-D-glycerate <=> 3-Phospho-D-glyceroyl phosphate. ATP + 3-Phospho-D-glycerate <=> ADP + 3-Phospho-D-glyceroyl phosphate (R01512, EC 2.7.2.3). Catalysed by phosphoglycerate kinase: MYPU_2460.
* 2-Phospho-D-glycerate <=> Phosphoenolpyruvate. 2-Phospho-D-glycerate <=> Phosphoenolpyruvate + H2O (R00658, EC 4.2.1.11). Catalysed by enolase 1/2/3: MYPU_5180.
* 2-Phospho-D-glycerate <=> 3-Phospho-D-glycerate (R01518, EC 5.4.2.12). Catalysed by 2,3-bisphosphoglycerate-independent phosphoglycerate mutase: MYPU_4590.
* ATP + Glycerol <=> ADP + sn-Glycerol 3-phosphate (R00847, EC 2.7.1.30). Catalysed by glycerol kinase: MYPU_2210.
* Phosphatidate <=> CDP-diacylglycerol. CTP + Phosphatidate <=> Diphosphate + CDP-diacylglycerol (R01799, EC 2.7.7.41). Catalysed by phosphatidate cytidylyltransferase: MYPU_4740.
* Phosphatidate <=> 1-Acyl-sn-glycerol 3-phosphate. Phosphatidate + CoA <=> 1-Acyl-sn-glycerol 3-phosphate + Acyl-CoA (R02241, EC 2.3.1.51). Catalysed by 1-acyl-sn-glycerol-3-phosphate acyltransferase: MYPU_1140.
* sn-Glycerol 3-phosphate <=> Glycerone phosphate. sn-Glycerol 3-phosphate + NAD+ <=> Glycerone phosphate + NADH + H+ (R00842, EC 1.1.1.94). Catalysed by glycerol-3-phosphate dehydrogenase (NAD(P)+): MYPU_1240.
* sn-Glycerol 3-phosphate <=> Glycerone phosphate. sn-Glycerol 3-phosphate + NADP+ <=> Glycerone phosphate + NADPH + H+ (R00844, EC 1.1.1.94). Catalysed by glycerol-3-phosphate dehydrogenase (NAD(P)+): MYPU_1240.
* sn-Glycerol 3-phosphate <=> Glycerone phosphate. sn-Glycerol 3-phosphate + FAD <=> Glycerone phosphate + FADH2 (R00848, EC 1.1.5.3). Catalysed by glycerol-3-phosphate dehydrogenase: MYPU_2640.
* sn-Glycerol 3-phosphate <=> 1-Acyl-sn-glycerol 3-phosphate. Acyl phosphate + sn-Glycerol 3-phosphate <=> 1-Acyl-sn-glycerol 3-phosphate + Orthophosphate (R12241, EC 2.3.1.275). Catalysed by acyl phosphate:glycerol-3-phosphate acyltransferase: MYPU_2950.
* D-Ribulose 5-phosphate <=> D-Xylulose 5-phosphate (R01529, EC 5.1.3.1). Catalysed by ribulose-phosphate 3-epimerase: MYPU_6830.
* D-Fructose 6-phosphate <=> D-Fructose 1,6-bisphosphate. ATP + D-Fructose 6-phosphate <=> ADP + D-Fructose 1,6-bisphosphate (R00756, EC 2.7.1.11). Catalysed by 6-phosphofructokinase 1: MYPU_6010.
* D-Fructose 1,6-bisphosphate <=> Glycerone phosphate + D-Glyceraldehyde 3-phosphate (R01068, EC 4.1.2.13). Catalysed by fructose-bisphosphate aldolase, class II: MYPU_1100, MYPU_3600.
* D-Glyceraldehyde 3-phosphate <=> Glycerone phosphate (R01015, EC 5.3.1.1). Catalysed by triosephosphate isomerase (TIM): MYPU_4580.
* D-Glyceraldehyde 3-phosphate <=> 3-Phospho-D-glyceroyl phosphate. D-Glyceraldehyde 3-phosphate + Orthophosphate + NAD+ <=> 3-Phospho-D-glyceroyl phosphate + NADH + H+ (R01061, EC 1.2.1.12). Catalysed by glyceraldehyde 3-phosphate dehydrogenase (phosphorylating): MYPU_0460.
* D-Glyceraldehyde 3-phosphate + D-Fructose 6-phosphate <=> D-Erythrose 4-phosphate + D-Xylulose 5-phosphate. D-Fructose 6-phosphate + D-Glyceraldehyde 3-phosphate <=> D-Erythrose 4-phosphate + D-Xylulose 5-phosphate (R01067, EC 2.2.1.1). Catalysed by transketolase: MYPU_5110.
* D-Glyceraldehyde 3-phosphate + Sedoheptulose 7-phosphate <=> D-Xylulose 5-phosphate + D-Ribose 5-phosphate. Sedoheptulose 7-phosphate + D-Glyceraldehyde 3-phosphate <=> D-Ribose 5-phosphate + D-Xylulose 5-phosphate (R01641, EC 2.2.1.1). Catalysed by transketolase: MYPU_5110.
* D-Ribose 5-phosphate <=> 5-Phospho-alpha-D-ribose 1-diphosphate. ATP + D-Ribose 5-phosphate <=> AMP + 5-Phospho-alpha-D-ribose 1-diphosphate (R01049, EC 2.7.6.1). Catalysed by ribose-phosphate pyrophosphokinase: MYPU_1270.
* D-Ribose 5-phosphate <=> D-Ribulose 5-phosphate (R01056, EC 5.3.1.6). Catalysed by ribose 5-phosphate isomerase B: MYPU_6120.
* 2-Oxoadipate <=> Glutaryl-CoA. 2-Oxoadipate + CoA + NAD+ <=> Glutaryl-CoA + CO2 + NADH + H+ (R01933, EC 1.2.1.-). Catalysed by dihydrolipoyl dehydrogenase: MYPU_0210, MYPU_7610.
* alpha-D-Glucose 6-phosphate <=> beta-D-Glucose 6-phosphate (R02739, EC 5.3.1.9). Catalysed by glucose-6-phosphate isomerase: MYPU_1310.
* alpha-D-Glucose 6-phosphate <=> beta-D-Fructose 6-phosphate (R02740, EC 5.3.1.9). Catalysed by glucose-6-phosphate isomerase: MYPU_1310.
* alpha-D-Glucose 6-phosphate <=> D-Fructose 6-phosphate (R13199, EC 5.3.1.9). Catalysed by glucose-6-phosphate isomerase: MYPU_1310.
* D-Glucose 6-phosphate <=> D-Glucose. ATP + D-Glucose <=> ADP + D-Glucose 6-phosphate (R00299, EC 2.7.1.2). Catalysed by glucokinase: MYPU_2280.
* D-Glucose 6-phosphate <=> D-Fructose 6-phosphate (R00771, EC 5.3.1.9). Catalysed by glucose-6-phosphate isomerase: MYPU_1310.
* Starch <=> D-Glucose 1-phosphate. Starch + Orthophosphate <=> Amylose + D-Glucose 1-phosphate (R02111, EC 2.4.1.1). Catalysed by pullulanase: MYPU_6440.
* Starch <=> Maltose + Dextrin. Starch <=> Dextrin + Maltose (R02112, EC 3.2.1.1). Catalysed by alpha-amylase: MYPU_6320.
* Maltodextrin <=> Maltose. Maltodextrin + H2O <=> Maltose (R11262, EC 3.2.1.1). Catalysed by alpha-amylase: MYPU_6320.
* Aminofructose 6-phosphate <=> Iminoerythrose 4-phosphate. Aminofructose 6-phosphate + D-Ribose 5-phosphate <=> Iminoerythrose 4-phosphate + Sedoheptulose 7-phosphate (R06590, EC 2.2.1.1). Catalysed by transketolase: MYPU_5110.
* AMP <=> ADP. ATP + AMP <=> 2 ADP (R00127, EC 2.7.4.3). Catalysed by adenylate kinase: MYPU_5670.
* Xanthosine 5'-phosphate <=> Xanthine. Xanthosine 5'-phosphate + Diphosphate <=> Xanthine + 5-Phospho-alpha-D-ribose 1-diphosphate (R02142, EC 2.4.2.8). Catalysed by hypoxanthine phosphoribosyltransferase: MYPU_5510.
* Xanthosine <=> Xanthine. Xanthosine + Orthophosphate <=> Xanthine + alpha-D-Ribose 1-phosphate (R02297, EC 2.4.2.1). Catalysed by purine-nucleoside phosphorylase: MYPU_6450.
* (S)-Lactate <=> Pyruvate. (S)-Lactate + NAD+ <=> Pyruvate + NADH + H+ (R00703, EC 1.1.1.27). Catalysed by L-lactate dehydrogenase: MYPU_7590.
* beta-D-Glucose <=> beta-D-Glucose 6-phosphate. ATP + beta-D-Glucose <=> ADP + beta-D-Glucose 6-phosphate (R01600, EC 2.7.1.2). Catalysed by glucokinase: MYPU_2280.
* Apo-[acyl-carrier protein] <=> Acyl-carrier protein. CoA + Apo-[acyl-carrier protein] <=> Adenosine 3',5'-bisphosphate + Acyl-carrier protein (R01625, EC 2.7.8.7). Catalysed by holo-[acyl-carrier protein] synthase: MYPU_1130.
* alpha-D-Glucose <=> alpha-D-Glucose 6-phosphate. ATP + alpha-D-Glucose <=> ADP + alpha-D-Glucose 6-phosphate (R01786, EC 2.7.1.2). Catalysed by glucokinase: MYPU_2280.
* Enzyme N6-(dihydrolipoyl)lysine + NAD+ <=> Enzyme N6-(lipoyl)lysine + NADH + H+ (R07618, EC 1.8.1.4). Catalysed by dihydrolipoyl dehydrogenase: MYPU_0210, MYPU_7610.

Other genes on the map:
* MYPU_1620: FATTY ACID/PHOSPHOLIPID SYNTHESIS PROTEIN PLSX [K03621; EC 2.3.1.274]

This pathway is Biosynthesis of secondary metabolites - Mycoplasmopsis pulmonis.
KEGG pathway mpu01110
Class: Pathway map
